EMBL GEMs Alloscardovia omnicolens DSM 21503: Murein Biosynthesis
Organism: Alloscardovia omnicolens DSM 21503
7 reactions and 4 genes.
The model file names no subsystems; reactions are grouped by the subsystem or pathway that their identifiers have in BiGG, VMH, KEGG or MetaCyc, so a group may be only a fragment of its pathway.

- H2O + Two linked disacharide pentapeptide and tetrapeptide murein units (uncrosslinked, middle of chain) → D-Alanine + Two linked disacharide tetrapeptide murein units (uncrosslinked, middle of chain) in the periplasm. Murein D,D-carboxypeptidase (murein5p4p) (periplasm) (EC 3.4.16.4), encoded by WP_080651175.1.
- 2 Undecaprenyl-diphospho-N-acetylmuramoyl-(N-acetylglucosamine)-L-ala-D-glu-meso-2,6-diaminopimeloyl-D-ala-D-ala [cytosol] → 2 H+ [cytosol] + 2 Undecaprenyl diphosphate [cytosol] + Two linked disacharide pentapeptide murein units (uncrosslinked, middle of chain) [periplasm]. Murein polymerizing transglycosylase, encoded by G464_RS0103995 or G464_RS0105745 or G464_RS09285.
- Two linked disacharide pentapeptide murein units (uncrosslinked, middle of chain) → D-Alanine + Two disacharide linked murein units, pentapeptide crosslinked tetrapeptide (A2pm->D-ala) (middle of chain) in the periplasm. Murein crosslinking transpeptidase 1A:(A2pm->D-ala) (periplasm), encoded by G464_RS0105745.
- H2O + Two disacharide linked murein units, pentapeptide crosslinked tetrapeptide (A2pm->D-ala) (middle of chain) → D-Alanine + Two disacharide linked murein units, tetrapeptide corsslinked tetrapeptide (A2pm->D-ala) (middle of chain) in the periplasm. Murein D,D-carboxypeptidase (murein5px4p) (periplasm) (EC 3.4.16.4), encoded by WP_080651175.1.
- Undecaprenyl-diphospho-N-acetylmuramoyl-(N-acetylglucosamine)-L-ala-D-glu-meso-2,6-diaminopimeloyl-D-ala-D-ala [cytosol] + Two linked disacharide pentapeptide murein units (uncrosslinked, middle of chain) [periplasm] → H+ [cytosol] + Undecaprenyl diphosphate [cytosol] + Three linked disacharide pentapeptide murein units (uncrosslinked, middle of chain) [periplasm]. Murein polymerizing transglycosylase 2 (three linked units), encoded by G464_RS0105745.
- Three linked disacharide pentapeptide murein units (uncrosslinked, middle of chain) → 2 D-Alanine + Three disacharide linked murein units (pentapeptide crosslinked tetrapeptide (A2pm->D-ala) tetrapeptide corsslinked tetrapeptide (A2pm->D-ala)) (middle of chain) in the periplasm. Murein crosslinking transpeptidase 1A:(A2pm->D-ala) (periplasm), encoded by G464_RS0105745.
- H2O + Three disacharide linked murein units (pentapeptide crosslinked tetrapeptide (A2pm->D-ala) tetrapeptide corsslinked tetrapeptide (A2pm->D-ala)) (middle of chain) → D-Alanine + Three disacharide linked murein units (tetrapeptide crosslinked tetrapeptide (A2pm->D-ala) & tetrapeptide corsslinked tetrapeptide (A2pm->D-ala)) (middle of chain) in the periplasm. Murein D,D-carboxypeptidase (murein5px4px4p) (periplasm) (EC 3.4.16.4), encoded by WP_080651175.1.

Genes: G464_RS0105745, WP_080651175.1, G464_RS0103995, G464_RS09285